Nucleotide excision repair - Citrobacter sp. FDAARGOS_156
KEGG pathway cif03420
Organism: Citrobacter sp. FDAARGOS_156 (Prokaryotes > Bacteria > Enterobacteria > Citrobacter)
The steps and any description are KEGG's general ones. This genome's genes are matched to them by orthology.
Class: Genetic Information Processing > Replication and repair

Nucleotide excision repair (NER) is a mechanism to recognize and repair bulky DNA damage caused by compounds, environmental carcinogens, and exposure to UV-light. In humans hereditary defects in the NER pathway are linked to at least three diseases: xeroderma pigmentosum (XP), Cockayne syndrome (CS), and trichothiodystrophy (TTD). The repair of damaged DNA involves at least 30 polypeptides within two different sub-pathways of NER known as transcription-coupled repair (TCR-NER) and global genome repair (GGR-NER). TCR refers to the expedited repair of lesions located in the actively transcribed strand of genes by RNA polymerase II (RNAP II). In GGR-NER the first step of damage recognition involves XPC-hHR23B complex together with XPE complex (in prokaryotes, uvrAB complex). The following steps of GGR-NER and TCR-NER are similar.

Genes:
* AL515_10295: transcription-repair coupling factor [K03723; EC 5.6.2.4]
* AL515_03010: excinuclease ABC subunit UvrA [K03701]
* AL515_08515: excinuclease ABC subunit
* uvrC (AL515_14370): excinuclease ABC subunit UvrC [K03703]
* AL515_01730: DNA helicase II [K03657; EC 5.6.2.4]
* AL515_01960: DNA polymerase I [K02335; EC 2.7.7.7]
* AL515_00870: NAD-dependent DNA ligase LigB [K01972; EC 6.5.1.2]
* ligA (AL515_16600): NAD-dependent DNA ligase LigA [K01972; EC 6.5.1.2]
